One subsystem of Aliivibrio_salmonicida_A_NWS_MAG_00012_testmultiplegenomes (TheMEMOLab/SalmonMicrobialGenomeAtlas_SMGA), a genome-scale metabolic model of Aliivibrio salmonicida: 11 reactions and 11 genes.

1. 1-(5-Phosphoribosyl)-5-amino-4-imidazolecarboxamide:pyrophosphate phosphoribosyltransferase
   5-Amino-4-imidazolecarboxyamide + 5-Phospho-alpha-D-ribose 1-diphosphate → 5-Amino-1-(5-Phospho-D-ribosyl)imidazole-4-carboxamide + H+ + Diphosphate  (cytosol)
   Genes: Aliivibrio_salmonicida_A_NWS_MAG_00012__testmultiplegenomes.RAST.CDS.1969

2. phosphoribosylaminoimidazole carboxylase (mutase rxn), EC 5.4.99.18
   5-amino-1-(5-phospho-D-ribosyl)imidazole-4-carboxylate ⇌ 5-phosphoribosyl-5-carboxyaminoimidazole  (cytosol)
   Genes: Aliivibrio_salmonicida_A_NWS_MAG_00012__testmultiplegenomes.RAST.CDS.2577

3. Glutamine Phosphoribosyldiphosphate Amidotransferase, EC 2.4.2.14
   L-glutamine + H2O + 5-Phospho-alpha-D-ribose 1-diphosphate → L-glutamate + Diphosphate + 5-Phospho-beta-D-ribosylamine  (cytosol)
   Genes: Aliivibrio_salmonicida_A_NWS_MAG_00012__testmultiplegenomes.RAST.CDS.1965

4. phosphoribosylglycinamide synthetase
   ATP + Glycine + 5-Phospho-beta-D-ribosylamine → ADP + N1-(5-Phospho-D-ribosyl)glycinamide + H+ + phosphate  (cytosol)
   Genes: Aliivibrio_salmonicida_A_NWS_MAG_00012__testmultiplegenomes.RAST.CDS.215

5. phosphoribosylglycinamide formyltransferase, irreversible
   10-Formyltetrahydrofolate + N1-(5-Phospho-D-ribosyl)glycinamide → N2-Formyl-N1-(5-phospho-D-ribosyl)glycinamide + H+ + 5,6,7,8-Tetrahydrofolate  (cytosol)
   Genes: Aliivibrio_salmonicida_A_NWS_MAG_00012__testmultiplegenomes.RAST.CDS.293

6. Phosphoribosylformylglycinamidine Synthase, EC 6.3.5.3
   ATP + N2-Formyl-N1-(5-phospho-D-ribosyl)glycinamide + L-glutamine + H2O → ADP + 2-(Formamido)-N1-(5-phospho-D-ribosyl)acetamidine + L-glutamate + H+ + phosphate  (cytosol)
   Genes: Aliivibrio_salmonicida_A_NWS_MAG_00012__testmultiplegenomes.RAST.CDS.2480 and Aliivibrio_salmonicida_A_NWS_MAG_00012__testmultiplegenomes.RAST.CDS.2480

7. phosphoribosylaminoimidazole synthase, EC 6.3.3.1
   ATP + 2-(Formamido)-N1-(5-phospho-D-ribosyl)acetamidine → ADP + 5-amino-1-(5-phospho-D-ribosyl)imidazole + 2 H+ + phosphate  (cytosol)
   Genes: Aliivibrio_salmonicida_A_NWS_MAG_00012__testmultiplegenomes.RAST.CDS.292

8. phosphoribosylaminoimidazole carboxylase, EC 6.3.4.18
   5-amino-1-(5-phospho-D-ribosyl)imidazole + ATP + Bicarbonate → 5-phosphoribosyl-5-carboxyaminoimidazole + ADP + H+ + phosphate  (cytosol)
   Genes: Aliivibrio_salmonicida_A_NWS_MAG_00012__testmultiplegenomes.RAST.CDS.2576

9. GAR transformylase-T, EC 2.1.2, 2.1.2.-
   ATP + Formate + N1-(5-Phospho-D-ribosyl)glycinamide → ADP + N2-Formyl-N1-(5-phospho-D-ribosyl)glycinamide + H+ + phosphate  (cytosol)
   Genes: Aliivibrio_salmonicida_A_NWS_MAG_00012__testmultiplegenomes.RAST.CDS.1086

10. Insosine Kinase, EC 2.7.1.73
   ATP + Inosine → ADP + H+ + IMP  (cytosol)
   Genes: Aliivibrio_salmonicida_A_NWS_MAG_00012__testmultiplegenomes.RAST.CDS.1770

11. phosphoribosylaminoimidazolesuccinocarboxamide synthase, EC 6.3.2.6
   5-amino-1-(5-phospho-D-ribosyl)imidazole-4-carboxylate + L-aspartate + ATP → (S)-2-[5-Amino-1-(5-phospho-D-ribosyl)imidazole-4-carboxamido]succinate + ADP + H+ + phosphate  (cytosol)
   Genes: Aliivibrio_salmonicida_A_NWS_MAG_00012__testmultiplegenomes.RAST.CDS.1097

Subsystem: Purine synthesis